A KEGG organism pathway
Organism: Listeria monocytogenes J0161 (Prokaryotes > Bacteria > Bacilli > Listeria)
The steps and any description are KEGG's general ones. This genome's genes are matched to them by orthology.

Reaction sequence 1:
Step 1: ADP => dADP. dADP + Thioredoxin disulfide + H2O <=> Thioredoxin + ADP (R02017, EC 1.17.4.1). Catalysed by ribonucleoside-diphosphate reductase alpha chain: LMOG_01061; ribonucleoside-diphosphate reductase beta chain: LMOG_01062.
Step 2: dADP <=> dATP. ATP + dADP <=> ADP + dATP (R01137, EC 2.7.4.6). Catalysed by nucleoside-diphosphate kinase: LMOG_01312.
Step 3: New starting compound: GDP => dGDP. dGDP + Thioredoxin disulfide + H2O <=> GDP + Thioredoxin (R02019, EC 1.17.4.1). Catalysed by ribonucleoside-diphosphate reductase alpha chain: LMOG_01061; ribonucleoside-diphosphate reductase beta chain: LMOG_01062.
Step 4: dGDP <=> dGTP. ATP + dGDP <=> ADP + dGTP (R01857, EC 2.7.4.6). Catalysed by nucleoside-diphosphate kinase: LMOG_01312.
Step 5: New starting compound: CDP => dCDP. dCDP + Thioredoxin disulfide + H2O <=> Thioredoxin + CDP (R02024, EC 1.17.4.1). Catalysed by ribonucleoside-diphosphate reductase alpha chain: LMOG_01061; ribonucleoside-diphosphate reductase beta chain: LMOG_01062.
Step 6: dCDP <=> dCTP. ATP + dCDP <=> ADP + dCTP (R02326, EC 2.7.4.6). Catalysed by nucleoside-diphosphate kinase: LMOG_01312.
Step 7: New starting compound: UDP <=> dUDP. dUDP + Thioredoxin disulfide + H2O <=> Thioredoxin + UDP (R02018, EC 1.17.4.1). Catalysed by ribonucleoside-diphosphate reductase alpha chain: LMOG_01061; ribonucleoside-diphosphate reductase beta chain: LMOG_01062.
Step 8: dUDP <=> dUTP. ATP + dUDP <=> ADP + dUTP (R02331, EC 2.7.4.6). Catalysed by nucleoside-diphosphate kinase: LMOG_01312.

Reaction sequence 2:
Step 1: UDP <=> dUDP. Reaction R02018 (LMOG_01061, LMOG_01062), as in step 7 of reaction sequence 1.
Step 2: dUDP <=> dUTP. Reaction R02331 (LMOG_01312), as in step 8 of reaction sequence 1.
Step 3: dUTP => dUMP. dUTP + H2O <=> dUMP + Diphosphate (R02100, EC 3.6.1.23). Catalysed by dUTP diphosphatase: LMOG_02837.
Step 4: dUMP => dTMP. dUMP + 5,10-Methylenetetrahydrofolate <=> Dihydrofolate + dTMP (R02101, EC 2.1.1.45). Catalysed by thymidylate synthase: LMOG_01367.
Step 5: dTMP => dTDP. ATP + dTMP <=> ADP + dTDP (R02094, EC 2.7.4.9). Catalysed by dTMP kinase: LMOG_01806.
Step 6: dTDP <=> dTTP. ATP + dTDP <=> ADP + dTTP (R02093, EC 2.7.4.6). Catalysed by nucleoside-diphosphate kinase: LMOG_01312.

Reaction sequence 3:
Step 1: IMP => Xanthosine 5'-phosphate. IMP + NAD+ + H2O <=> Xanthosine 5'-phosphate + NADH + H+ (R01130, EC 1.1.1.205). Catalysed by IMP dehydrogenase: LMOG_01480, LMOG_01736.
Step 2: Xanthosine 5'-phosphate => GMP. ATP + Xanthosine 5'-phosphate + Ammonia <=> AMP + Diphosphate + GMP (R01230, EC 6.3.5.2). Catalysed by GMP synthase (glutamine-hydrolysing): LMOG_00622. Alternatively: ATP + Xanthosine 5'-phosphate + L-Glutamine + H2O <=> AMP + Diphosphate + GMP + L-Glutamate (R01231, EC 6.3.5.2). Catalysed by GMP synthase (glutamine-hydrolysing): LMOG_00622.
Step 3: GMP <=> GDP. ATP + GMP <=> ADP + GDP (R00332, EC 2.7.4.8). Catalysed by guanylate kinase: LMOG_01413.
Step 4: GDP <=> GTP. ATP + GDP <=> ADP + GTP (R00330, EC 2.7.4.6). Catalysed by nucleoside-diphosphate kinase: LMOG_01312.

Reaction sequence 4:
Step 1: UMP <=> UDP. ATP + UMP <=> ADP + UDP (R00158, EC 2.7.4.22). Catalysed by uridylate kinase: LMOG_00397.
Step 2: UDP <=> UTP. ATP + UDP <=> ADP + UTP (R00156, EC 2.7.4.6). Catalysed by nucleoside-diphosphate kinase: LMOG_01312.
Step 3: UTP => CTP. ATP + UTP + Ammonia <=> ADP + Orthophosphate + CTP (R00571, EC 6.3.4.2). Catalysed by CTP synthase: LMOG_03028. Alternatively: ATP + UTP + L-Glutamine + H2O <=> ADP + Orthophosphate + CTP + L-Glutamate (R00573, EC 6.3.4.2). Catalysed by CTP synthase: LMOG_03028.
Step 4: CTP <=> CDP. ATP + CDP <=> ADP + CTP (R00570, EC 2.7.4.6). Catalysed by nucleoside-diphosphate kinase: LMOG_01312.

Reaction sequence 5:
Step 1: IMP => N6-(1,2-Dicarboxyethyl)-AMP. GTP + IMP + L-Aspartate <=> GDP + Orthophosphate + N6-(1,2-Dicarboxyethyl)-AMP (R01135, EC 6.3.4.4). Catalysed by adenylosuccinate synthase: LMOG_01566.
Step 2: N6-(1,2-Dicarboxyethyl)-AMP => AMP. N6-(1,2-Dicarboxyethyl)-AMP <=> Fumarate + AMP (R01083, EC 4.3.2.2). Catalysed by adenylosuccinate lyase: LMOG_02751.
Step 3: AMP <=> ADP. ATP + AMP <=> 2 ADP (R00127, EC 2.7.4.3). Catalysed by adenylate kinase: LMOG_01900.
Step 4: ADP <=> ATP. ATP + NDP <=> ADP + Nucleoside triphosphate (R00331, EC 2.7.4.6). Catalysed by nucleoside-diphosphate kinase: LMOG_01312.

Reaction sequence 6 (genes listed for only part of it):
Step 1: GMP => Guanosine. GMP + H2O <=> Guanosine + Orthophosphate (R01227, EC 3.1.3.5). Catalysed by 5'-nucleotidase: LMOG_01482.
Step 2: Guanosine <=> Guanine. Guanosine + Orthophosphate <=> Guanine + alpha-D-Ribose 1-phosphate (R02147, EC 2.4.2.1). Catalysed by purine-nucleoside phosphorylase: LMOG_01284; purine-nucleoside phosphorylase: LMOG_01384.
Step 3: Guanine => Xanthine. Reaction R01676. No gene is listed for this step.
Step 4: Xanthine => Urate. Reaction R02103 or R02107. No gene is listed for this step.

Further reactions:
  IMP => Inosine. IMP + H2O <=> Inosine + Orthophosphate (R01126, EC 3.1.3.5). Catalysed by 5'-nucleotidase: LMOG_01482.
  AMP => Adenosine. AMP + H2O <=> Adenosine + Orthophosphate (R00183, EC 3.1.3.5). Catalysed by 5'-nucleotidase: LMOG_01482.
  Inosine <=> Hypoxanthine. Inosine + Orthophosphate <=> Hypoxanthine + alpha-D-Ribose 1-phosphate (R01863, EC 2.4.2.1). Catalysed by purine-nucleoside phosphorylase: LMOG_01284; purine-nucleoside phosphorylase: LMOG_01384.
  Adenine <=> AMP. AMP + Diphosphate <=> Adenine + 5-Phospho-alpha-D-ribose 1-diphosphate (R00190, EC 2.4.2.7). Catalysed by adenine phosphoribosyltransferase: LMOG_00172.
  Adenine => Hypoxanthine. Adenine + H2O <=> Hypoxanthine + Ammonia (R01244, EC 3.5.4.2). Catalysed by adenine deaminase: LMOG_02782.
  Hypoxanthine => IMP. IMP + Diphosphate <=> Hypoxanthine + 5-Phospho-alpha-D-ribose 1-diphosphate (R01132, EC 2.4.2.8). Catalysed by bifunctional protein TilS/HprT: LMOG_03034.
  dGTP => Deoxyguanosine. dGTP + H2O <=> Deoxyguanosine + Triphosphate (R01856, EC 3.1.5.1). Catalysed by dGTPase: LMOG_01850, LMOG_01851.
  dGMP => Deoxyguanosine. dGMP + H2O <=> Deoxyguanosine + Orthophosphate (R01968, EC 3.1.3.5). Catalysed by 5'-nucleotidase: LMOG_01482.
  Deoxyguanosine <=> Guanine. Deoxyguanosine + Orthophosphate <=> Guanine + 2-Deoxy-D-ribose 1-phosphate (R01969, EC 2.4.2.1). Catalysed by purine-nucleoside phosphorylase: LMOG_01284; purine-nucleoside phosphorylase: LMOG_01384.
  Guanine => GMP. GMP + Diphosphate <=> Guanine + 5-Phospho-alpha-D-ribose 1-diphosphate (R01229, EC 2.4.2.22, 2.4.2.8). Catalysed by xanthine phosphoribosyltransferase: LMOG_01356; bifunctional protein TilS/HprT: LMOG_03034.
  dGMP <=> dGDP. ATP + dGMP <=> ADP + dGDP (R02090, EC 2.7.4.8). Catalysed by guanylate kinase: LMOG_01413.
  Uracil => UMP. UMP + Diphosphate <=> Uracil + 5-Phospho-alpha-D-ribose 1-diphosphate (R00966, EC 2.4.2.9). Catalysed by uracil phosphoribosyltransferase: LMOG_02320; pyrimidine operon attenuation protein / uracil phosphoribosyltransferase: LMOG_01400.
  UMP => Uridine. UMP + H2O <=> Uridine + Orthophosphate (R00963, EC 3.1.3.5). Catalysed by 5'-nucleotidase: LMOG_01482.
  Uridine => UMP. ATP + Uridine <=> ADP + UMP (R00964, EC 2.7.1.48). Catalysed by uridine kinase: LMOG_00201, LMOG_02494.
  Uridine => UMP. GTP + Uridine <=> GDP + UMP (R00968, EC 2.7.1.48). Catalysed by uridine kinase: LMOG_00201, LMOG_02494.
  Uridine <=> Uracil. Uridine + Orthophosphate <=> Uracil + alpha-D-Ribose 1-phosphate (R01876, EC 2.4.2.2). Catalysed by pyrimidine-nucleoside phosphorylase: LMOG_01241.
  CMP => Cytidine. CMP + H2O <=> Cytidine + Orthophosphate (R00511, EC 3.1.3.5). Catalysed by 5'-nucleotidase: LMOG_01482.
  Cytidine => CMP. ATP + Cytidine <=> ADP + CMP (R00513, EC 2.7.1.48). Catalysed by uridine kinase: LMOG_00201, LMOG_02494.
  CMP <=> CDP. ATP + CMP <=> ADP + CDP (R00512, EC 2.7.4.25). Catalysed by CMP/dCMP kinase: LMOG_01300.
  Cytidine => CMP. GTP + Cytidine <=> GDP + CMP (R00517, EC 2.7.1.48). Catalysed by uridine kinase: LMOG_00201, LMOG_02494.
  Cytidine => Uridine. Cytidine + H2O <=> Uridine + Ammonia (R01878, EC 3.5.4.5). Catalysed by cytidine deaminase: LMOG_00237.
  Cytidine <=> Cytosine. Cytidine + Orthophosphate <=> Cytosine + alpha-D-Ribose 1-phosphate (R02296, EC 2.4.2.2). Catalysed by pyrimidine-nucleoside phosphorylase: LMOG_01241.
  dCMP => dUMP. dCMP + H2O <=> dUMP + Ammonia (R01663, EC 3.5.4.12). Catalysed by dCMP deaminase: LMOG_00216.
  dUMP => dUDP. ATP + dUMP <=> ADP + dUDP (R02098, EC 2.7.4.9). Catalysed by dTMP kinase: LMOG_01806.
  dUMP => Deoxyuridine. dUMP + H2O <=> Deoxyuridine + Orthophosphate (R02102, EC 3.1.3.5). Catalysed by 5'-nucleotidase: LMOG_01482.
  Deoxyuridine => dUMP. ATP + Deoxyuridine <=> ADP + dUMP (R02099, EC 2.7.1.21). Catalysed by thymidine kinase: LMOG_02314.
  dCMP => Deoxycytidine. dCMP + H2O <=> Deoxycytidine + Orthophosphate (R01664, EC 3.1.3.5). Catalysed by 5'-nucleotidase: LMOG_01482.
  dCMP <=> dCDP. ATP + dCMP <=> ADP + dCDP (R01665, EC 2.7.4.25). Catalysed by CMP/dCMP kinase: LMOG_01300.
  Deoxycytidine => Deoxyuridine. Deoxycytidine + H2O <=> Deoxyuridine + Ammonia (R02485, EC 3.5.4.5). Catalysed by cytidine deaminase: LMOG_00237.
  dTMP => Thymidine. dTMP + H2O <=> Thymidine + Orthophosphate (R01569, EC 3.1.3.5). Catalysed by 5'-nucleotidase: LMOG_01482.
  Thymidine => dTMP. ATP + Thymidine <=> ADP + dTMP (R01567, EC 2.7.1.21). Catalysed by thymidine kinase: LMOG_02314.
  Thymidine <=> Thymine. Thymidine + Orthophosphate <=> Thymine + 2-Deoxy-D-ribose 1-phosphate (R01570, EC 2.4.2.2). Catalysed by pyrimidine-nucleoside phosphorylase: LMOG_01241.
  Adenosine <=> Adenine. Adenosine + Orthophosphate <=> Adenine + alpha-D-Ribose 1-phosphate (R01561, EC 2.4.2.1). Catalysed by purine-nucleoside phosphorylase: LMOG_01284; purine-nucleoside phosphorylase: LMOG_01384.
  Xanthine => Xanthosine 5'-phosphate. Xanthosine 5'-phosphate + Diphosphate <=> Xanthine + 5-Phospho-alpha-D-ribose 1-diphosphate (R02142, EC 2.4.2.22, 2.4.2.8). Catalysed by xanthine phosphoribosyltransferase: LMOG_01356; bifunctional protein TilS/HprT: LMOG_03034.
  Xanthosine 5'-phosphate => Xanthosine. Xanthosine 5'-phosphate + H2O <=> Xanthosine + Orthophosphate (R02719, EC 3.1.3.5). Catalysed by 5'-nucleotidase: LMOG_01482.
  Xanthosine <=> Xanthine. Xanthosine + Orthophosphate <=> Xanthine + alpha-D-Ribose 1-phosphate (R02297, EC 2.4.2.1). Catalysed by purine-nucleoside phosphorylase: LMOG_01284; purine-nucleoside phosphorylase: LMOG_01384.
  ATP => dATP. ATP + Formate <=> dATP + CO2 + H2O (R11634, EC 1.1.98.6). Catalysed by ribonucleoside-triphosphate reductase (formate): LMOG_02548.
  GTP => dGTP. GTP + Formate <=> dGTP + CO2 + H2O (R11633, EC 1.1.98.6). Catalysed by ribonucleoside-triphosphate reductase (formate): LMOG_02548.
  UTP => dUTP. UTP + Formate <=> dUTP + CO2 + H2O (R11635, EC 1.1.98.6). Catalysed by ribonucleoside-triphosphate reductase (formate): LMOG_02548.
  CTP => dCTP. CTP + Formate <=> dCTP + CO2 + H2O (R11636, EC 1.1.98.6). Catalysed by ribonucleoside-triphosphate reductase (formate): LMOG_02548.
  XTP => Xanthosine 5'-phosphate. XTP + H2O <=> Xanthosine 5'-phosphate + Diphosphate (R02720, EC 3.6.1.66). Catalysed by XTP/dITP diphosphohydrolase: LMOG_00485.
  dIDP <=> dITP. ATP + dIDP <=> ADP + dITP (R03530, EC 2.7.4.6). Catalysed by nucleoside-diphosphate kinase: LMOG_01312.
  dITP => 2'-Deoxyinosine 5'-phosphate. dITP + H2O <=> 2'-Deoxyinosine 5'-phosphate + Diphosphate (R03531, EC 3.6.1.66). Catalysed by XTP/dITP diphosphohydrolase: LMOG_00485.
  2'-Deoxyinosine 5'-phosphate => Deoxyinosine. 2'-Deoxyinosine 5'-phosphate + H2O <=> Deoxyinosine + Orthophosphate (R12958, EC 3.1.3.5). Catalysed by 5'-nucleotidase: LMOG_01482.
  Deoxyinosine <=> Hypoxanthine. Deoxyinosine + Orthophosphate <=> Hypoxanthine + 2-Deoxy-D-ribose 1-phosphate (R02748, EC 2.4.2.1). Catalysed by purine-nucleoside phosphorylase: LMOG_01284; purine-nucleoside phosphorylase: LMOG_01384.
  IDP <=> ITP. ATP + IDP <=> ADP + ITP (R00722, EC 2.7.4.6). Catalysed by nucleoside-diphosphate kinase: LMOG_01312.
  dAMP <=> dADP. ATP + dAMP <=> ADP + dADP (R01547, EC 2.7.4.3). Catalysed by adenylate kinase: LMOG_01900.
  dAMP => Deoxyadenosine. dAMP + H2O <=> Deoxyadenosine + Orthophosphate (R02088, EC 3.1.3.5). Catalysed by 5'-nucleotidase: LMOG_01482.
  Deoxyadenosine <=> Adenine. Deoxyadenosine + Orthophosphate <=> Adenine + 2-Deoxy-D-ribose 1-phosphate (R02557, EC 2.4.2.1). Catalysed by purine-nucleoside phosphorylase: LMOG_01284; purine-nucleoside phosphorylase: LMOG_01384.

This pathway is Nucleotide metabolism - Listeria monocytogenes J0161.
KEGG pathway lmj01232
Class: Pathway map

Modules complete in this genome:
  Adenine ribonucleotide biosynthesis, IMP => ADP,ATP (M00049)
  Guanine ribonucleotide biosynthesis, IMP => GDP,GTP (M00050)
  Pyrimidine ribonucleotide biosynthesis, UMP => UDP/UTP,CDP/CTP (M00052)
  Deoxyribonucleotide biosynthesis, ADP/GDP/CDP/UDP => dATP/dGTP/dCTP/dUTP (M00053)
  Pyrimidine deoxyribonucleotide biosynthesis, UDP => dTTP (M00938)
